Cell wall biosynthesis in Bacteroides uniformis ATCC 8492
Subsystem of Bacteroides uniformis ATCC 8492 (cgj-tang/MAMBO_MCMC_run), a genome-scale metabolic model of Bacteroides uniformis ATCC 8492. It holds 21 reactions and 6 genes.
The model file names no subsystems; reactions are grouped by the subsystem or pathway that their identifiers have in BiGG, VMH, KEGG or MetaCyc, so a group may be only a fragment of its pathway.

1. CDP-glycerol polyglycerophosphate glycerophosphotransferase
   N-Acetyl-beta-D-mannosaminyl-1,4-N-acetyl-D- glucosaminyldiphosphoundecaprenol + 45 CDPglycerol <=> 45 CMP + 45 H+ + Prenol-45n teichoic acid  (cytosol)
   Genes: 0000000.0.peg.2008

2. D-alanine-polyphosphoribitol ligase
   45 D-alanine + 45 ATP + Prenol-45n teichoic acid => 45 AMP + 45 H2O + 45 Diphosphate + Prenol-45n teichoic acid-alanine substituted  (cytosol)
   Genes: 0000000.0.peg.3485

3. Peptidoglycan subunit synthesis
   Peptidoglycan polymer (n-1 subunits) + H+ + Undecaprenyl-diphospho-N-acetylmuramoyl-(N-acetylglucosamine)-L-ala-D-glu-meso-2,6-diaminopimeloyl-D-ala-D-ala => Peptidoglycan polymer (n subunits) + CO2 + Undecaprenyl diphosphate  (cytosol)

4. myristoyl-lipoteichoic acid synthesis (n=24), linked, unsubstituted, EC 2.7.8.12
   24 CDPglycerol + Diglucosyl-1,2 dimyristoylglycerol <=> 24 CMP + 24 H+ + Myristoyllipoteichoic acid (n=24), linked, unsubstituted  (cytosol)
   Genes: 0000000.0.peg.2008

5. myristoyl-lipoteichoic acid synthesis (n=24), linked, N-acetylglucosamine substituted, EC 2.7.8.-
   Myristoyllipoteichoic acid (n=24), linked, unsubstituted + 24 UDP-N-acetyl-alpha-D-glucosamine(2-) <=> 24 H+ + Myristoyllipoteichoic acid (n=24), linked, N-acetyl-D-glucosamine + 24 UDP  (cytosol)
   Genes: 0000000.0.peg.2347 or 0000000.0.peg.2583 or 0000000.0.peg.2744 or 0000000.0.peg.2891

6. palmitoyl-lipoteichoic acid synthesis (n=24), linked, unsubstituted, EC 2.7.8.12
   24 CDPglycerol + Diglucosyl-1,2 dipalmitoylglycerol <=> 24 CMP + 24 H+ + Palmitoyllipoteichoic acid (n=24), linked, unsubstituted  (cytosol)
   Genes: 0000000.0.peg.2008

7. palmitoyl-lipoteichoic acid synthesis (n=24), linked, N-acetylglucosamine substituted, EC 2.7.8.-
   Palmitoyllipoteichoic acid (n=24), linked, unsubstituted + 24 UDP-N-acetyl-alpha-D-glucosamine(2-) <=> 24 H+ + Palmitoyllipoteichoic acid (n=24), linked, N-acetyl-D-glucosamine + 24 UDP  (cytosol)
   Genes: 0000000.0.peg.2347 or 0000000.0.peg.2583 or 0000000.0.peg.2744 or 0000000.0.peg.2891

8. stearoyl-lipoteichoic acid synthesis (n=24), linked, unsubstituted, EC 2.7.8.12
   24 CDPglycerol + Diglucosyl-1,2 distearoylglycerol <=> 24 CMP + 24 H+ + Stearoyllipoteichoic acid (n=24), linked, unsubstituted  (cytosol)
   Genes: 0000000.0.peg.2008

9. stearoyl-lipoteichoic acid synthesis (n=24), linked, N-acetylglucosamine substituted, EC 2.7.8.-
   Stearoyllipoteichoic acid (n=24), linked, unsubstituted + 24 UDP-N-acetyl-alpha-D-glucosamine(2-) <=> 24 H+ + Stearoyllipoteichoic acid (n=24), linked, N-acetyl-D-glucosamine + 24 UDP  (cytosol)
   Genes: 0000000.0.peg.2347 or 0000000.0.peg.2583 or 0000000.0.peg.2744 or 0000000.0.peg.2891

10. anteisopentadecanoyl-lipoteichoic acid synthesis (n=24), linked, unsubstituted, EC 2.7.8.12
   24 CDPglycerol + Diglucosyl-1,2 dianteisopentadecanoylglycerol <=> Anteisopentadecanoyllipoteichoic acid (n=24), linked, unsubstituted + 24 CMP + 24 H+  (cytosol)
   Genes: 0000000.0.peg.2008

11. anteisopentadecanoyl-lipoteichoic acid synthesis (n=24), linked, N-acetylglucosamine substituted, EC 2.7.8.-
   Anteisopentadecanoyllipoteichoic acid (n=24), linked, unsubstituted + 24 UDP-N-acetyl-alpha-D-glucosamine(2-) <=> Anteisopentadecanoyllipoteichoic acid (n=24), linked, N-acetyl-D-glucosamine + 24 H+ + 24 UDP  (cytosol)
   Genes: 0000000.0.peg.2347 or 0000000.0.peg.2583 or 0000000.0.peg.2744 or 0000000.0.peg.2891

12. anteisoheptadecanoyl-lipoteichoic acid synthesis (n=24), linked, unsubstituted, EC 2.7.8.12
   24 CDPglycerol + Diglucosyl-1,2 dianteisoheptadecanoylglycerol <=> Anteisoheptadecanoyllipoteichoic acid (n=24), linked, unsubstituted + 24 CMP + 24 H+  (cytosol)
   Genes: 0000000.0.peg.2008

13. anteisoheptadecanoyl-lipoteichoic acid synthesis (n=24), linked, N-acetylglucosamine substituted, EC 2.7.8.-
   Anteisoheptadecanoyllipoteichoic acid (n=24), linked, unsubstituted + 24 UDP-N-acetyl-alpha-D-glucosamine(2-) <=> Anteisoheptadecanoyllipoteichoic acid (n=24), linked, N-acetyl-D-glucosamine + 24 H+ + 24 UDP  (cytosol)
   Genes: 0000000.0.peg.2347 or 0000000.0.peg.2583 or 0000000.0.peg.2744 or 0000000.0.peg.2891

14. isotetradecanoyl-lipoteichoic acid synthesis (n=24), linked, unsubstituted, EC 2.7.8.12
   24 CDPglycerol + Diglucosyl-1,2 diisotetradecanoylglycerol <=> 24 CMP + 24 H+ + Isotetradecanoyllipoteichoic acid (n=24), linked, unsubstituted  (cytosol)
   Genes: 0000000.0.peg.2008

15. isotetradecanoyl-lipoteichoic acid synthesis (n=24), linked, N-acetylglucosamine substituted, EC 2.7.8.-
   Isotetradecanoyllipoteichoic acid (n=24), linked, unsubstituted + 24 UDP-N-acetyl-alpha-D-glucosamine(2-) <=> 24 H+ + Isotetradecanoyllipoteichoic acid (n=24), linked, N-acetyl-D-glucosamine + 24 UDP  (cytosol)
   Genes: 0000000.0.peg.2347 or 0000000.0.peg.2583 or 0000000.0.peg.2744 or 0000000.0.peg.2891

16. isopentadecanoyl-lipoteichoic acid synthesis (n=24), linked, unsubstituted, EC 2.7.8.12
   24 CDPglycerol + Diglucosyl-1,2 diisopentadecanoylglycerol <=> 24 CMP + 24 H+ + Isopentadecanoyllipoteichoic acid (n=24), linked, unsubstituted  (cytosol)
   Genes: 0000000.0.peg.2008

17. isopentadecanoyl-lipoteichoic acid synthesis (n=24), linked, N-acetylglucosamine substituted, EC 2.7.8.-
   Isopentadecanoyllipoteichoic acid (n=24), linked, unsubstituted + 24 UDP-N-acetyl-alpha-D-glucosamine(2-) <=> 24 H+ + Isopentadecanoyllipoteichoic acid (n=24), linked, N-acetyl-D-glucosamine + 24 UDP  (cytosol)
   Genes: 0000000.0.peg.2347 or 0000000.0.peg.2583 or 0000000.0.peg.2744 or 0000000.0.peg.2891

18. isohexadecanoyl-lipoteichoic acid synthesis (n=24), linked, unsubstituted, EC 2.7.8.12
   24 CDPglycerol + Diglucosyl-1,2 diisohexadecanoylglycerol <=> 24 CMP + 24 H+ + Isohexadecanoyllipoteichoic acid (n=24), linked, unsubstituted  (cytosol)
   Genes: 0000000.0.peg.2008

19. isohexadecanoyl-lipoteichoic acid synthesis (n=24), linked, N-acetylglucosamine substituted, EC 2.7.8.-
   Isohexadecanoyllipoteichoic acid (n=24), linked, unsubstituted + 24 UDP-N-acetyl-alpha-D-glucosamine(2-) <=> 24 H+ + Isohexadecanoyllipoteichoic acid (n=24), linked, N-acetyl-D-glucosamine + 24 UDP  (cytosol)
   Genes: 0000000.0.peg.2347 or 0000000.0.peg.2583 or 0000000.0.peg.2744 or 0000000.0.peg.2891

20. isoheptadecanoyl-lipoteichoic acid synthesis (n=24), linked, unsubstituted, EC 2.7.8.12
   24 CDPglycerol + Diglucosyl-1,2 diisoheptadecanoylglycerol <=> 24 CMP + 24 H+ + Isoheptadecanoyllipoteichoic acid (n=24), linked, unsubstituted  (cytosol)
   Genes: 0000000.0.peg.2008

21. isoheptadecanoyl-lipoteichoic acid synthesis (n=24), linked, N-acetylglucosamine substituted, EC 2.7.8.-
   Isoheptadecanoyllipoteichoic acid (n=24), linked, unsubstituted + 24 UDP-N-acetyl-alpha-D-glucosamine(2-) <=> 24 H+ + Isoheptadecanoyllipoteichoic acid (n=24), linked, N-acetyl-D-glucosamine + 24 UDP  (cytosol)
   Genes: 0000000.0.peg.2347 or 0000000.0.peg.2583 or 0000000.0.peg.2744 or 0000000.0.peg.2891

Genes: 0000000.0.peg.3485, 0000000.0.peg.2008, 0000000.0.peg.2347, 0000000.0.peg.2583, 0000000.0.peg.2744, 0000000.0.peg.2891